A KEGG organism pathway
Organism: Rhodococcus sp. AH-ZY2 (Prokaryotes > Bacteria > Actinomycetota > Rhodococcus)
Derived from the reference map by orthology, which does not show that the pathway is active here.

Reactions
  L-Tyrosine => L-Tyrosyl-tRNA(Tyr). ATP + L-Tyrosine + tRNA(Tyr) <=> AMP + Diphosphate + L-Tyrosyl-tRNA(Tyr) (R02918, EC 6.1.1.1). Catalysed by tyrosyl-tRNA synthetase: tyrS (QNA09_11875).
  L-Alanine => L-Alanyl-tRNA. ATP + L-Alanine + tRNA(Ala) <=> AMP + Diphosphate + L-Alanyl-tRNA (R03038, EC 6.1.1.7). Catalysed by alanyl-tRNA synthetase: alaS (QNA09_10395).
  L-Arginine => L-Arginyl-tRNA(Arg). ATP + L-Arginine + tRNA(Arg) <=> AMP + Diphosphate + L-Arginyl-tRNA(Arg) (R03646, EC 6.1.1.19). Catalysed by arginyl-tRNA synthetase: argS (QNA09_07630).
  L-Asparaginyl-tRNA(Asn) => L-Aspartyl-tRNA(Asn). L-Asparaginyl-tRNA(Asn) + L-Glutamate + Orthophosphate + ADP <=> L-Aspartyl-tRNA(Asn) + L-Glutamine + ATP + H2O (R04212, EC 6.3.5.6). Catalysed by aspartyl-tRNA(Asn)/glutamyl-tRNA(Gln) amidotransferase subunit A: QNA09_07085, gatA (QNA09_14075), QNA09_15840, QNA09_25830, QNA09_26205; aspartyl-tRNA(Asn)/glutamyl-tRNA(Gln) amidotransferase subunit B: gatB (QNA09_14045); aspartyl-tRNA(Asn)/glutamyl-tRNA(Gln) amidotransferase subunit C: gatC (QNA09_14080).
  L-Cysteine => L-Cysteinyl-tRNA(Cys). ATP + L-Cysteine + tRNA(Cys) <=> AMP + Diphosphate + L-Cysteinyl-tRNA(Cys) (R03650, EC 6.1.1.16). Catalysed by cysteinyl-tRNA synthetase: cysS (QNA09_01125).
  Glutaminyl-tRNA => L-Glutamyl-tRNA(Gln). Glutaminyl-tRNA + L-Glutamate + Orthophosphate + ADP <=> L-Glutamyl-tRNA(Gln) + L-Glutamine + ATP + H2O (R03905, EC 6.3.5.7). Catalysed by aspartyl-tRNA(Asn)/glutamyl-tRNA(Gln) amidotransferase subunit A: QNA09_07085, gatA, QNA09_15840, QNA09_25830, QNA09_26205; aspartyl-tRNA(Asn)/glutamyl-tRNA(Gln) amidotransferase subunit B: gatB; aspartyl-tRNA(Asn)/glutamyl-tRNA(Gln) amidotransferase subunit C: gatC.
  Glycine => Glycyl-tRNA(Gly). ATP + Glycine + tRNA(Gly) <=> AMP + Diphosphate + Glycyl-tRNA(Gly) (R03654, EC 6.1.1.14). Catalysed by glycyl-tRNA synthetase: QNA09_13655.
  L-Histidine => L-Histidyl-tRNA(His). ATP + L-Histidine + tRNA(His) <=> AMP + Diphosphate + L-Histidyl-tRNA(His) (R03655, EC 6.1.1.21). Catalysed by histidyl-tRNA synthetase: hisS (QNA09_10110).
  L-Isoleucine => L-Isoleucyl-tRNA(Ile). ATP + L-Isoleucine + tRNA(Ile) <=> AMP + Diphosphate + L-Isoleucyl-tRNA(Ile) (R03656, EC 6.1.1.5). Catalysed by isoleucyl-tRNA synthetase: ileS (QNA09_12980).
  L-Leucine => L-Leucyl-tRNA. ATP + L-Leucine + tRNA(Leu) <=> AMP + Diphosphate + L-Leucyl-tRNA (R03657, EC 6.1.1.4). Catalysed by leucyl-tRNA synthetase: leuS (QNA09_23430).
  L-Lysine => L-Lysyl-tRNA. ATP + L-Lysine + tRNA(Lys) <=> AMP + Diphosphate + L-Lysyl-tRNA (R03658, EC 6.1.1.6). Catalysed by lysyl-tRNA synthetase, class II: lysS (QNA09_01000), lysX (QNA09_23930).
  L-Methionine => L-Methionyl-tRNA. ATP + L-Methionine + tRNA(Met) <=> AMP + Diphosphate + L-Methionyl-tRNA (R03659, EC 6.1.1.10). Catalysed by methionyl-tRNA synthetase: metG (QNA09_04820).
  L-Methionyl-tRNA + 10-Formyltetrahydrofolate <=> Tetrahydrofolate + N-Formylmethionyl-tRNA (R03940, EC 2.1.2.9). Catalysed by methionyl-tRNA formyltransferase: fmt (QNA09_10705).
  L-Phenylalanine => L-Phenylalanyl-tRNA(Phe). ATP + L-Phenylalanine + tRNA(Phe) <=> AMP + Diphosphate + L-Phenylalanyl-tRNA(Phe) (R03660, EC 6.1.1.20). Catalysed by phenylalanyl-tRNA synthetase alpha chain: pheS (QNA09_11945); phenylalanyl-tRNA synthetase beta chain: pheT (QNA09_11940).
  L-Proline => L-Prolyl-tRNA(Pro). ATP + L-Proline + tRNA(Pro) <=> AMP + Diphosphate + L-Prolyl-tRNA(Pro) (R03661, EC 6.1.1.15). Catalysed by prolyl-tRNA synthetase: QNA09_09150.
  L-Serine => L-Seryl-tRNA(Ser). ATP + L-Serine + tRNA(Ser) <=> AMP + Diphosphate + L-Seryl-tRNA(Ser) (R03662, EC 6.1.1.11). Catalysed by seryl-tRNA synthetase: serS (QNA09_25435).
  L-Threonine => L-Threonyl-tRNA(Thr). ATP + L-Threonine + tRNA(Thr) <=> AMP + Diphosphate + L-Threonyl-tRNA(Thr) (R03663, EC 6.1.1.3). Catalysed by threonyl-tRNA synthetase: thrS (QNA09_09995).
  L-Tryptophan => L-Tryptophanyl-tRNA(Trp). ATP + L-Tryptophan + tRNA(Trp) <=> AMP + Diphosphate + L-Tryptophanyl-tRNA(Trp) (R03664, EC 6.1.1.2). Catalysed by tryptophanyl-tRNA synthetase: trpS (QNA09_15290).
  L-Valine => L-Valyl-tRNA(Val). ATP + L-Valine + tRNA(Val) <=> AMP + Diphosphate + L-Valyl-tRNA(Val) (R03665, EC 6.1.1.9). Catalysed by valyl-tRNA synthetase: QNA09_08615.
  L-Aspartate => L-Aspartyl-tRNA(Asp). tRNA(Asp) + L-Aspartate + ATP <=> L-Aspartyl-tRNA(Asp) + Diphosphate + AMP (R05577, EC 6.1.1.12). Catalysed by aspartyl-tRNA synthetase: aspS (QNA09_10360).
  L-Glutamate => L-Glutamyl-tRNA(Glu). tRNA(Glu) + L-Glutamate + ATP <=> L-Glutamyl-tRNA(Glu) + Diphosphate + AMP (R05578, EC 6.1.1.17). Catalysed by glutamyl-tRNA synthetase: gltX (QNA09_13970), gluQRS (QNA09_26055).
  L-Serine => L-Seryl-tRNA(Sec). ATP + L-Serine + tRNA(Sec) <=> AMP + Diphosphate + L-Seryl-tRNA(Sec) (R08218, EC 6.1.1.11). Catalysed by seryl-tRNA synthetase: serS.

Other genes on the map
  QNA09_04720: tRNA-Ala [K14218]
  QNA09_14375: tRNA-Ala [K14218]
  QNA09_14380: tRNA-Ala [K14218]
  QNA09_23710: tRNA-Ala [K14218]
  QNA09_04300: tRNA-Arg [K14219]
  QNA09_07610: tRNA-Arg [K14219]
  QNA09_08250: tRNA-Arg [K14219]
  QNA09_25770: tRNA-Arg [K14219]
  QNA09_27880: tRNA-Arg [K14219]
  QNA09_13625: tRNA-Asn [K14220]
  QNA09_03435: tRNA-Asp [K14221]
  QNA09_03445: tRNA-Asp [K14221]
  QNA09_09975: tRNA-Cys [K14222]
  QNA09_05020: tRNA-Gln [K14223]
  QNA09_13965: tRNA-Gln [K14223]
  QNA09_03430: tRNA-Glu [K14224]
  QNA09_13955: tRNA-Glu [K14224]
  QNA09_13960: tRNA-Glu [K14224]
  QNA09_08445: tRNA-Gly [K14225]
  QNA09_09955: tRNA-Gly [K14225]
  QNA09_09965: tRNA-Gly [K14225]
  QNA09_09980: tRNA-Gly [K14225]
  QNA09_18880: tRNA-Gly [K14225]
  QNA09_08025: tRNA-His [K14226]
  QNA09_23705: tRNA-Ile [K14227]
  QNA09_05225: tRNA-Leu [K14228]
  QNA09_07945: tRNA-Leu [K14228]
  QNA09_11085: tRNA-Leu [K14228]
  QNA09_11090: tRNA-Leu [K14228]
  QNA09_12380: tRNA-Leu [K14228]
  QNA09_23845: tRNA-Leu [K14228]
  QNA09_03420: tRNA-Lys [K14229]
  QNA09_08010: tRNA-Lys [K14229]
  QNA09_13620: tRNA-Ile [K14230]
  QNA09_14480: tRNA-Met [K14230]
  QNA09_16620: tRNA-Met [K14230]
  QNA09_21290: tRNA-Met [K14230]
  QNA09_03440: tRNA-Phe [K14231]
  QNA09_08450: tRNA-Pro [K14232]
  QNA09_11770: tRNA-Pro [K14232]
  QNA09_26800: tRNA-Pro [K14232]
  QNA09_25735: tRNA-Ser [K14233]
  QNA09_25765: tRNA-Ser [K14233]
  QNA09_25850: tRNA-Ser [K14233]
  QNA09_26125: tRNA-Ser [K14233]
  QNA09_01995: tRNA-Thr [K14234]
  QNA09_16625: tRNA-Thr [K14234]
  QNA09_16600: tRNA-Trp [K14235]
  QNA09_16630: tRNA-Tyr [K14236]
  QNA09_09960: tRNA-Val [K14237]
  QNA09_09970: tRNA-Val [K14237]
  QNA09_09985: tRNA-Val [K14237]
  QNA09_13530: tRNA-Val [K14237]

This pathway is Aminoacyl-tRNA biosynthesis - Rhodococcus sp. AH-ZY2.
KEGG pathway rhoy00970
Class: Genetic Information Processing > Translation
